Exchange and demand reactions in Campylobacter concisus
Subsystem of 199.248 (emmamglass/ProbioticsAndWomensHealth), a genome-scale metabolic model of Campylobacter concisus. It holds 49 reactions.

Boundary reactions, extracellular, both ways: L-Methionine; Cl-; Ca2+; Riboflavin; Na+; L-Cysteine; Nicotinamide; L-Phenylalanine; K+; PAN; L-Tyrosine; Sulfate; Folate; Mn2+; Deoxyuridine; Adenosine; Mg; L-Tryptophan; Nitrite; L-Proline; Trithionate; Co2+; Pyridoxol; Fe2+; L-Leucine; L-Valine; Citrulline; BIOT; Thiamin; L-Glutamate; Nitrate; Phosphate; L-Histidine; H+; D-glucose-6-phosphate; H2O; Menaquinol 8; L-Alanine; L-Arginine; L-Asparagine; L-Aspartate; L-Glutamine; Glycine; L-Isoleucine; L-Lysine; L-Serine; L-Threonine; D-Glucose.
Boundary reactions, cytosol, leaves the system: Biomass.